One subsystem of AGORA 1.03 Clostridium celatum DSM 1785, a genome-scale metabolic model of Clostridium celatum DSM 1785: 7 reactions and 10 genes.

- Acetyl-CoA + L-glutamate(1-) → N-acetyl-L-glutamate(2-) + CoA + H+ in the cytosol. N-acetylglutamate synthase (EC 2.3.1.1), encoded by 545697.3.peg.1028.
- N(2)-acetyl-L-ornithine + H2O ⇌ acetate + Ornithine in the cytosol. Acetylornithine deacetylase, reversible, encoded by ((g.32222.CDS.463)) or ((g.32222.CDS.2593)).
- Carbamoyl phosphate + Ornithine ⇌ L-citrulline + H+ + phosphate in the cytosol. ornithine carbamoyltransferase (EC 2.1.3.3), encoded by g.32222.CDS.1808 or g.32222.CDS.539.
- H+ + Ornithine → CO2 + Putrescine in the cytosol. Ornithine Decarboxylase (EC 4.1.1.17), encoded by ((g.32222.CDS.3240)) or ((g.32222.CDS.144 or g.32222.CDS.983)).
- 2-acetamido-5-oxopentanoate + NADP+ + phosphate ⇌ N-acetyl-L-gamma-glutamyl phosphate(3-) + H+ + NADPH in the cytosol. N-acetyl-g-glutamyl-phosphate reductase (EC 1.2.1.38), encoded by 545697.3.peg.1027.
- L-argininium(1+) + H2O → Ornithine + Urea in the cytosol. Arginase (EC 3.5.3.1), encoded by g.32222.CDS.2219.
- L-Glutamate 5-semialdehyde → 1-Pyrroline-5-carboxylate + H2O + H+ in the cytosol. L-Glutamate 5-Semialdehyde Dehydratase (Spontaneous), encoded by unknown gene.

Subsystem: Urea cycle